Metabolite Repair in an organism or community that the file does not name
Subsystem of SRR9275404.asm1 (Gibbons-Lab/2021_microbiome_course_data), a genome-scale metabolic model of an organism or community that the file does not name. It holds 8 reactions and 2 genes.
The model file names no subsystems; reactions are grouped by the subsystem or pathway that their identifiers have in BiGG, VMH, KEGG or MetaCyc, so a group may be only a fragment of its pathway.

- H2O + NADH -> (R)-NADHX in the cytosol. NADH hydratase, encoded by k141_128_50 (can also be spontaneous).
- Adenosine 5'-(3-{5-[(2S)-5-carbamoyl-2-hydroxy-3,4-dihydropyridin-1-yl]-5-deoxy-?-D-ribofuranosyl} dihydrogen diphosphate) <-> (R)-NADHX in the cytosol. NADHX epimerase, encoded by k141_57_64.
- H2O + NADH -> Adenosine 5'-(3-{5-[(2S)-5-carbamoyl-2-hydroxy-3,4-dihydropyridin-1-yl]-5-deoxy-?-D-ribofuranosyl} dihydrogen diphosphate) in the cytosol. NADH hydratase, encoded by k141_128_50 (can also be spontaneous).
- ADP + Adenosine 5'-(3-{5-[(2S)-5-carbamoyl-2-hydroxy-3,4-dihydropyridin-1-yl]-5-deoxy-?-D-ribofuranosyl} dihydrogen diphosphate) -> AMP + H+ + NADH + Phosphate in the cytosol. NADHX dehydratase, encoded by k141_57_64.
- H2O + NADPH -> (R)-NADPHX in the cytosol. NADPH hydratase, encoded by k141_128_50 (can also be spontaneous).
- (R)-NADPHX <-> (S)-NADPHX in the cytosol. NADPHX epimerase, encoded by k141_57_64.
- ADP + (S)-NADPHX -> AMP + H+ + NADPH + Phosphate in the cytosol. NADPHX dehydratase, encoded by k141_57_64.
- H2O + NADPH -> (S)-NADPHX in the cytosol. NADPH hydratase, encoded by k141_128_50 (can also be spontaneous).

Genes: k141_128_50, k141_57_64